One subsystem of reduced_model_S1 (LewisLabUCSD/iCHO3K), a genome-scale metabolic model of an organism or community that the file does not name: 22 reactions and 29 genes.

- l-glutamate(1-) + atp c10h12n5o13p3 -> adp c10h12n5o10p2 + l-glutamate 5-phosphate in the mitochondrion. glutamate 5-kinase (m) (EC 2.7.2.11), encoded by Aldh18a1.
- H+ + NADPH + l-glutamate 5-phosphate -> NADP+ + phosphate + l-glutamate 5-semialdehyde in the mitochondrion. glutamate-5-semialdehyde dehydrogenase (m) (EC 1.2.1.41), encoded by Aldh18a1.
- l-argininium(1+) + glycine <-> ornithine + guanidinoacetate in the cytosol. glycine amidinotransferase (c) (EC 2.1.4.1), encoded by Gatm.
- s-adenosyl-l-methionine + guanidinoacetate <-> H+ + s-adenosyl-l-homocysteine + creatine cytosol in the cytosol. guanidinoacetate N-methyltransferase (c) (EC 2.1.1.2), encoded by Gamt.
- atp c10h12n5o13p3 + creatine cytosol <-> H+ + adp c10h12n5o10p2 + phosphocreatine in the cytosol. ATP Creatine kinase (c) (EC 2.7.3.2), encoded by Ckb or Ckm or LOC118237687.
- creatine cytosol [cytosol] -> creatine cytosol [mitochondrion]. Creatine transport to/from mitochondria via diffusion, no gene assigned.
- atp c10h12n5o13p3 + creatine cytosol <-> H+ + adp c10h12n5o10p2 + phosphocreatine in the mitochondrion. ATP Creatine kinase (EC 2.7.3.2), encoded by Ckmt2 or Ckmt1b.
- phosphocreatine [mitochondrion] -> phosphocreatine [cytosol]. Phosphocreatine transport to/from mitochondria via diffusion, no gene assigned.
- H+ + ornithine -> co2 + putrescine in the cytosol. Ornithine Decarboxylase (EC 4.1.1.17), encoded by Odc1.
- s-adenosylmethioninamine + putrescine <-> H+ + 5-methylthioadenosine + spermidine in the cytosol. GapFill-R01920 (EC 2.5.1.16), encoded by Srm.
- NAD+ + spermidine <-> H+ + NADH + dehydrospermidine in the cytosol. RE1897 (EC 2.5.1.46), encoded by Dhps.
- dehydrospermidine <-> 1 3 diaminopropane c3h12n2 + 1-pyrrolinium in the cytosol. dehydrospermidine:N-4-aminobutylidenetransferase, encoded by Dhps.
- spermidine + l-lysinium(1+) <-> 1 3 diaminopropane c3h12n2 + deoxyhypusine in the cytosol. RE1899, no gene assigned.
- 4-aminobutanal <-> h2o + 1-pyrrolinium in the cytosol. 4-Aminobutanal dehydratase (EC 2.6.1.82), no gene assigned.
- s-adenosylmethioninamine + spermidine -> H+ + spermine c10h30n4 + 5-methylthioadenosine in the cytosol. spermine synthase (EC 2.5.1.16, 2.5.1.22), encoded by Sms or LOC100769680 or LOC100765797 or LOC100769528.
- h2o + co2 <-> H+ + bicarbonate in the cytosol. HCO3 equilibration reaction (EC 4.2.1.1), encoded by Ca2 or Ca3 or Ca1 or Ca13 or Ca4 or Ca7 or Ca12 or Ca14.
- h2o + co2 <-> H+ + bicarbonate in the mitochondrion. HCO3 equilibration reaction, mitochondrial (EC 4.2.1.1), encoded by Ca5a or Ca5b.
- 2 H+ + NADH + 1-pyrroline-5-carboxylate -> NAD+ + l-proline in the cytosol. pyrroline-5-carboxylate reductase (EC 1.5.1.2, 1.5.99.8), encoded by Pycr2 or Pycr3.
- FAD + sarcosine c3h7no2 + 5,6,7,8-tetrahydrofolate -> glycine + FADH2 + 5,10-methylenetetrahydrofolate in the mitochondrion. Sarcosine dehydrogenase (m), encoded by Sardh.
- l-glutamine + pyruvate -> l-alanine + 2-oxoglutaramate in the cytosol. glutamine-pyruvate aminotransferase (EC 2.6.1.15), no gene assigned.
- pyruvate + l-glutamine -> l-alanine + 2-oxoglutaramate in the mitochondrion. glutamine-pyruvate aminotransferase (mitochondrial) (EC 2.6.1.15), no gene assigned.
- h2o + 2-oxoglutaramate -> ammonium + 2-oxoglutarate in the mitochondrion. 2-Oxoglutaramate amidohydrolase (mitochondrial) (EC 3.5.1.111, 3.5.1.3), encoded by Nit2.

Genes: Ckmt2, Ckmt1b, Ckb, Ckm, LOC118237687, Aldh18a1, Gamt, Gatm, Ca2, Ca3, Ca1, Ca13, Ca4, Ca7, Ca12, Ca14, Ca5a, Ca5b, Odc1, Pycr2, Pycr3, Dhps, Sardh, Srm, Sms, LOC100769680, LOC100765797, LOC100769528, Nit2

Subsystem: UREA CYCLE